One subsystem of GCA_900637515.1 (dienerlab/2026_strain_course), a genome-scale metabolic model of an organism or community that the file does not name: 8 reactions and 1 gene.

reaction | equation | compartment | EC | gene rule | PMID
D-Alanine:2-oxoglutarate aminotransferase | 2-Oxoglutarate + D-Alanine <=> Pyruvate + D-Glutamate | cytosol | 2.6.1.21 | LR134375_1_394 | -
D-Phenylalanine:2-oxoglutarate aminotransferase | 2-Oxoglutarate + D-Phenylalanine <=> D-Glutamate + Phenylpyruvate | cytosol | 2.6.1.21 | LR134375_1_394 | -
D-Aspartate:2-oxoglutarate aminotransferase | D-Aspartate + 4-Hydroxy-2-oxoglutarate <=> Oxaloacetate + 4-Hydroxy-L-glutamate | cytosol | 2.6.1.21 | LR134375_1_394 | -
D-Ornithine:2-oxoglutarate aminotransferase | D-Ornithine + 2-Oxo acid <=> H+ + D-Amino acid + 2-Oxo-5-aminovalerate | cytosol | 2.6.1.21 | LR134375_1_394 | -
D-Arginine:2-oxoglutarate aminotransferase | 2-Oxo acid + D-Arginine <=> H+ + D-Amino acid + 2-Oxo-5-guanidinopentanoate | cytosol | 2.6.1.21 | LR134375_1_394 | -
D-Lysine:2-oxocarboxylate aminotransferase | 2-Oxo acid + D-Lysine <=> H+ + D-Amino acid + 2-Oxo-6-aminocaproate | cytosol | 2.6.1.21 | LR134375_1_394 | -
D-Lysine:2-oxoglutarate aminotransferase | 2-Oxoglutarate + D-Lysine <=> L-Glutamate + 2-Oxo-6-aminocaproate | cytosol | 2.6.1.21 | LR134375_1_394 | -
D-Alanine:2-oxoglutarate aminotransferase | D-Alanine + Crosslinked peptideglycan <=> Murein | cytosol | 2.6.1.21 | LR134375_1_394 | -

Subsystem: PWY-8448